Purine catabolism in Escherichia albertii TW07627
Subsystem of AGORA 1.03 Escherichia albertii TW07627, a genome-scale metabolic model of Escherichia albertii TW07627. It holds 12 reactions and 14 genes.

1. 5aizc decarboxylase (5AIZCDC)
   5-amino-1-(5-phospho-D-ribosyl)imidazole-4-carboxylate + proton -> 5-amino-1-(5-phospho-D-ribosyl)imidazole + carbon dioxide  (cytosol)
   Genes: ((g.1841.peg.2366) and (g.1841.peg.2496)) or ((g.1841.peg.2366)) or ((g.1841.peg.2496))

2. Adenosine Deaminase (ADA), EC 3.5.4.4
   Adenosine + Water + proton -> Inosine + Ammonium  (cytosol)
   Genes: g.1841.peg.1627

3. Purine-Nucleoside Phosphorylase (Inosine) (PUNP5), EC 2.4.2.1, 2.4.2.15
   Inosine + hydrogenphosphate <-> Hypoxanthine + alpha-D-Ribose 1-phosphate  (cytosol)
   Genes: ((g.1841.peg.3312)) or ((g.1841.peg.951))

4. Purine-Nucleoside Phosphorylase (Deoxyinosine) (PUNP6), EC 2.4.2.1, 2.4.2.4
   Deoxyinosine + hydrogenphosphate <-> 2-Deoxy-D-ribose 1-phosphate + Hypoxanthine  (cytosol)
   Genes: ((g.1841.peg.3312)) or ((g.1841.peg.951))

5. Purine-Nucleoside Phosphorylase (Deoxyadenosine) (PUNP2), EC 2.4.2.1
   2-deoxyadenosine + hydrogenphosphate <-> 2-Deoxy-D-ribose 1-phosphate + Adenine  (cytosol)
   Genes: ((g.1841.peg.3312)) or ((g.1841.peg.951))

6. Purine-Nucleoside Phosphorylase (Deoxyguanosine) (PUNP4), EC 2.4.2.1, 2.4.2.4
   Deoxyguanosine + hydrogenphosphate <-> 2-Deoxy-D-ribose 1-phosphate + Guanine  (cytosol)
   Genes: ((g.1841.peg.3312)) or ((g.1841.peg.951))

7. Guanine Deaminase (GUAD), EC 3.5.4.3
   Guanine + Water + proton -> Ammonium + Xanthine  (cytosol)
   Genes: g.1841.peg.1627

8. xanthine phosphoribosyltransferase (XPPT), EC 2.4.2.22, 2.4.2.8
   5-Phospho-alpha-D-ribose 1-diphosphate + Xanthine -> Diphosphate + Xanthosine 5-phosphate  (cytosol)
   Genes: ((g.1841.peg.2702)) or ((g.1841.peg.2487))

9. Xanthine:NAD+ Oxidoreductase (r0502)
   Water + Nicotinamide adenine dinucleotide + Xanthine -> proton + Nicotinamide adenine dinucleotide - reduced + Urate  (cytosol)
   Genes: g.1841.peg.48

10. Purine-Nucleoside Phosphorylase (Guanosine) (PUNP3), EC 2.4.2.1, 2.4.2.15
   Guanosine + hydrogenphosphate <-> Guanine + alpha-D-Ribose 1-phosphate  (cytosol)
   Genes: ((g.1841.peg.3312)) or ((g.1841.peg.951))

11. adenosine hydrolase (ADNUC), EC 3.2.2.1, 3.2.2.7, 3.2.2.8
   Adenosine + Water -> Adenine + D-ribose  (cytosol)
   Genes: g.1841.peg.2808 or g.1841.peg.1173

12. 5-Nucleotidase (IMP) (NTD11), EC 3.1.3.5, 3.1.3.99
   Water + IMP -> Inosine + hydrogenphosphate  (cytosol)
   Genes: g.1841.peg.1575 or g.1841.peg.2151 or g.1841.peg.1672 or g.1841.peg.1512